A KEGG organism pathway
Organism: Proteiniphilum saccharofermentans (Prokaryotes > Bacteria > Bacteroidota > Proteiniphilum)
The steps and any description are KEGG's general ones. This genome's genes are matched to them by orthology.

Reaction sequence 1:
1) Acetyl-[acyl-carrier protein] + Malonyl-[acyl-carrier protein] => Acetoacetyl-[acp]. Acetyl-[acyl-carrier protein] + Malonyl-[acyl-carrier protein] <=> Acetoacetyl-[acp] + CO2 + Acyl-carrier protein (R04355, EC 2.3.1.179, 2.3.1.41). Catalysed by 3-oxoacyl-[acyl-carrier-protein] synthase I: PSM36_2789; 3-oxoacyl-[acyl-carrier-protein] synthase II: fabF (PSM36_0258), PSM36_0569, PSM36_2780.
2) Acetoacetyl-[acp] => (3R)-3-Hydroxybutanoyl-[acyl-carrier protein]. (3R)-3-Hydroxybutanoyl-[acyl-carrier protein] + NADP+ <=> Acetoacetyl-[acp] + NADPH + H+ (R04533, EC 1.1.1.100). Catalysed by 3-oxoacyl-[acyl-carrier protein] reductase: PSM36_0570, fabG1 (PSM36_1654), fabG3 (PSM36_2790).
3) (3R)-3-Hydroxybutanoyl-[acyl-carrier protein] => But-2-enoyl-[acyl-carrier protein]. (3R)-3-Hydroxybutanoyl-[acyl-carrier protein] <=> But-2-enoyl-[acyl-carrier protein] + H2O (R04428, EC 4.2.1.59). Catalysed by 3-hydroxyacyl-[acyl-carrier-protein] dehydratase: PSM36_0567, PSM36_2775; UDP-3-O-[3-hydroxymyristoyl] N-acetylglucosamine deacetylase / 3-hydroxyacyl-[acyl-carrier-protein] dehydratase: PSM36_2345, lpxC_fabZ (PSM36_2428).
4) But-2-enoyl-[acyl-carrier protein] => Butyryl-[acp]. Butyryl-[acp] + NAD+ <=> But-2-enoyl-[acyl-carrier protein] + NADH + H+ (R04429, EC 1.3.1.9). Catalysed by enoyl-[acyl-carrier protein] reductase I: PSM36_3448; enoyl-[acyl-carrier protein] reductase II: PSM36_0249. Alternatively: Butyryl-[acp] + NADP+ <=> But-2-enoyl-[acyl-carrier protein] + NADPH + H+ (R04430, EC 1.3.1.10). Catalysed by enoyl-[acyl-carrier protein] reductase I: PSM36_3448.
5) Butyryl-[acp] + Malonyl-[acyl-carrier protein] => 3-Oxohexanoyl-[acp]. Butyryl-[acp] + Malonyl-[acyl-carrier protein] <=> 3-Oxohexanoyl-[acp] + CO2 + Acyl-carrier protein (R04952, EC 2.3.1.179, 2.3.1.41). Catalysed by 3-oxoacyl-[acyl-carrier-protein] synthase I: PSM36_2789; 3-oxoacyl-[acyl-carrier-protein] synthase II: fabF, PSM36_0569, PSM36_2780.
6) 3-Oxohexanoyl-[acp] => (3R)-3-Hydroxyhexanoyl-[acyl-carrier protein]. (3R)-3-Hydroxyhexanoyl-[acyl-carrier protein] + NADP+ <=> 3-Oxohexanoyl-[acp] + NADPH + H+ (R04953, EC 1.1.1.100). Catalysed by 3-oxoacyl-[acyl-carrier protein] reductase: PSM36_0570, fabG1, fabG3.
7) (3R)-3-Hydroxyhexanoyl-[acyl-carrier protein] => trans-Hex-2-enoyl-[acp]. (3R)-3-Hydroxyhexanoyl-[acyl-carrier protein] <=> trans-Hex-2-enoyl-[acp] + H2O (R04954, EC 4.2.1.59). Catalysed by 3-hydroxyacyl-[acyl-carrier-protein] dehydratase: PSM36_0567, PSM36_2775; UDP-3-O-[3-hydroxymyristoyl] N-acetylglucosamine deacetylase / 3-hydroxyacyl-[acyl-carrier-protein] dehydratase: PSM36_2345, lpxC_fabZ.
8) trans-Hex-2-enoyl-[acp] => Hexanoyl-[acp]. Hexanoyl-[acp] + NAD+ <=> trans-Hex-2-enoyl-[acp] + NADH + H+ (R04955, EC 1.3.1.9). Catalysed by enoyl-[acyl-carrier protein] reductase I: PSM36_3448; enoyl-[acyl-carrier protein] reductase II: PSM36_0249. Alternatively: Hexanoyl-[acp] + NADP+ <=> trans-Hex-2-enoyl-[acp] + NADPH + H+ (R04956, EC 1.3.1.10). Catalysed by enoyl-[acyl-carrier protein] reductase I: PSM36_3448.
9) Hexanoyl-[acp] + Malonyl-[acyl-carrier protein] => 3-Oxooctanoyl-[acp]. Hexanoyl-[acp] + Malonyl-[acyl-carrier protein] <=> 3-Oxooctanoyl-[acp] + CO2 + Acyl-carrier protein (R04957, EC 2.3.1.179, 2.3.1.41). Catalysed by 3-oxoacyl-[acyl-carrier-protein] synthase I: PSM36_2789; 3-oxoacyl-[acyl-carrier-protein] synthase II: fabF, PSM36_0569, PSM36_2780.
10) 3-Oxooctanoyl-[acp] => (3R)-3-Hydroxyoctanoyl-[acyl-carrier protein]. (3R)-3-Hydroxyoctanoyl-[acyl-carrier protein] + NADP+ <=> 3-Oxooctanoyl-[acp] + NADPH + H+ (R04536, EC 1.1.1.100). Catalysed by 3-oxoacyl-[acyl-carrier protein] reductase: PSM36_0570, fabG1, fabG3.
11) (3R)-3-Hydroxyoctanoyl-[acyl-carrier protein] => trans-Oct-2-enoyl-[acp]. (3R)-3-Hydroxyoctanoyl-[acyl-carrier protein] <=> trans-Oct-2-enoyl-[acp] + H2O (R04537, EC 4.2.1.59). Catalysed by 3-hydroxyacyl-[acyl-carrier-protein] dehydratase: PSM36_0567, PSM36_2775; UDP-3-O-[3-hydroxymyristoyl] N-acetylglucosamine deacetylase / 3-hydroxyacyl-[acyl-carrier-protein] dehydratase: PSM36_2345, lpxC_fabZ.
12) trans-Oct-2-enoyl-[acp] => Octanoyl-[acp]. Octanoyl-[acp] + NAD+ <=> trans-Oct-2-enoyl-[acp] + NADH + H+ (R04958, EC 1.3.1.9). Catalysed by enoyl-[acyl-carrier protein] reductase I: PSM36_3448; enoyl-[acyl-carrier protein] reductase II: PSM36_0249. Alternatively: Octanoyl-[acp] + NADP+ <=> trans-Oct-2-enoyl-[acp] + NADPH + H+ (R04959, EC 1.3.1.10). Catalysed by enoyl-[acyl-carrier protein] reductase I: PSM36_3448.
13) Octanoyl-[acp] + Malonyl-[acyl-carrier protein] => 3-Oxodecanoyl-[acp]. Octanoyl-[acp] + Malonyl-[acyl-carrier protein] <=> 3-Oxodecanoyl-[acp] + CO2 + Acyl-carrier protein (R04960, EC 2.3.1.179, 2.3.1.41). Catalysed by 3-oxoacyl-[acyl-carrier-protein] synthase I: PSM36_2789; 3-oxoacyl-[acyl-carrier-protein] synthase II: fabF, PSM36_0569, PSM36_2780.
14) 3-Oxodecanoyl-[acp] => (3R)-3-Hydroxydecanoyl-[acyl-carrier protein]. (3R)-3-Hydroxydecanoyl-[acyl-carrier protein] + NADP+ <=> 3-Oxodecanoyl-[acp] + NADPH (R04534, EC 1.1.1.100). Catalysed by 3-oxoacyl-[acyl-carrier protein] reductase: PSM36_0570, fabG1, fabG3.
15) (3R)-3-Hydroxydecanoyl-[acyl-carrier protein] => trans-Dec-2-enoyl-[acp]. (3R)-3-Hydroxydecanoyl-[acyl-carrier protein] <=> trans-Dec-2-enoyl-[acp] + H2O (R04535, EC 4.2.1.59). Catalysed by 3-hydroxyacyl-[acyl-carrier-protein] dehydratase: PSM36_0567, PSM36_2775; UDP-3-O-[3-hydroxymyristoyl] N-acetylglucosamine deacetylase / 3-hydroxyacyl-[acyl-carrier-protein] dehydratase: PSM36_2345, lpxC_fabZ.
16) trans-Dec-2-enoyl-[acp] => Decanoyl-[acp]. Decanoyl-[acp] + NAD+ <=> trans-Dec-2-enoyl-[acp] + NADH + H+ (R04961, EC 1.3.1.9). Catalysed by enoyl-[acyl-carrier protein] reductase I: PSM36_3448; enoyl-[acyl-carrier protein] reductase II: PSM36_0249. Alternatively: Decanoyl-[acp] + NADP+ <=> trans-Dec-2-enoyl-[acp] + NADPH + H+ (R04962, EC 1.3.1.10). Catalysed by enoyl-[acyl-carrier protein] reductase I: PSM36_3448.
17) Decanoyl-[acp] + Malonyl-[acyl-carrier protein] => 3-Oxododecanoyl-[acp]. Decanoyl-[acp] + Malonyl-[acyl-carrier protein] <=> 3-Oxododecanoyl-[acp] + CO2 + Acyl-carrier protein (R04963, EC 2.3.1.179, 2.3.1.41). Catalysed by 3-oxoacyl-[acyl-carrier-protein] synthase I: PSM36_2789; 3-oxoacyl-[acyl-carrier-protein] synthase II: fabF, PSM36_0569, PSM36_2780.
18) 3-Oxododecanoyl-[acp] => (3R)-3-Hydroxydodecanoyl-[acyl-carrier protein]. (3R)-3-Hydroxydodecanoyl-[acyl-carrier protein] + NADP+ <=> 3-Oxododecanoyl-[acp] + NADPH + H+ (R04964, EC 1.1.1.100). Catalysed by 3-oxoacyl-[acyl-carrier protein] reductase: PSM36_0570, fabG1, fabG3.
19) (3R)-3-Hydroxydodecanoyl-[acyl-carrier protein] => trans-Dodec-2-enoyl-[acp]. (3R)-3-Hydroxydodecanoyl-[acyl-carrier protein] <=> trans-Dodec-2-enoyl-[acp] + H2O (R04965, EC 4.2.1.59). Catalysed by 3-hydroxyacyl-[acyl-carrier-protein] dehydratase: PSM36_0567, PSM36_2775; UDP-3-O-[3-hydroxymyristoyl] N-acetylglucosamine deacetylase / 3-hydroxyacyl-[acyl-carrier-protein] dehydratase: PSM36_2345, lpxC_fabZ.
20) trans-Dodec-2-enoyl-[acp] => Dodecanoyl-[acyl-carrier protein]. Dodecanoyl-[acyl-carrier protein] + NAD+ <=> trans-Dodec-2-enoyl-[acp] + NADH + H+ (R04724, EC 1.3.1.9). Catalysed by enoyl-[acyl-carrier protein] reductase I: PSM36_3448; enoyl-[acyl-carrier protein] reductase II: PSM36_0249. Alternatively: Dodecanoyl-[acyl-carrier protein] + NADP+ <=> trans-Dodec-2-enoyl-[acp] + NADPH + H+ (R04725, EC 1.3.1.10). Catalysed by enoyl-[acyl-carrier protein] reductase I: PSM36_3448.
21) Dodecanoyl-[acyl-carrier protein] + Malonyl-[acyl-carrier protein] => 3-Oxotetradecanoyl-[acp]. Dodecanoyl-[acyl-carrier protein] + Malonyl-[acyl-carrier protein] <=> 3-Oxotetradecanoyl-[acp] + CO2 + Acyl-carrier protein (R04726, EC 2.3.1.179, 2.3.1.41). Catalysed by 3-oxoacyl-[acyl-carrier-protein] synthase I: PSM36_2789; 3-oxoacyl-[acyl-carrier-protein] synthase II: fabF, PSM36_0569, PSM36_2780.
22) 3-Oxotetradecanoyl-[acp] => (3R)-3-Hydroxytetradecanoyl-[acyl-carrier protein]. (3R)-3-Hydroxytetradecanoyl-[acyl-carrier protein] + NADP+ <=> 3-Oxotetradecanoyl-[acp] + NADPH + H+ (R04566, EC 1.1.1.100). Catalysed by 3-oxoacyl-[acyl-carrier protein] reductase: PSM36_0570, fabG1, fabG3.
23) (3R)-3-Hydroxytetradecanoyl-[acyl-carrier protein] => trans-Tetradec-2-enoyl-[acp]. (3R)-3-Hydroxytetradecanoyl-[acyl-carrier protein] <=> trans-Tetradec-2-enoyl-[acp] + H2O (R04568, EC 4.2.1.59). Catalysed by 3-hydroxyacyl-[acyl-carrier-protein] dehydratase: PSM36_0567, PSM36_2775; UDP-3-O-[3-hydroxymyristoyl] N-acetylglucosamine deacetylase / 3-hydroxyacyl-[acyl-carrier-protein] dehydratase: PSM36_2345, lpxC_fabZ.
24) trans-Tetradec-2-enoyl-[acp] => Tetradecanoyl-[acp]. Tetradecanoyl-[acp] + NAD+ <=> trans-Tetradec-2-enoyl-[acp] + NADH + H+ (R04966, EC 1.3.1.9). Catalysed by enoyl-[acyl-carrier protein] reductase I: PSM36_3448; enoyl-[acyl-carrier protein] reductase II: PSM36_0249. Alternatively: Tetradecanoyl-[acp] + NADP+ <=> trans-Tetradec-2-enoyl-[acp] + NADPH + H+ (R04967, EC 1.3.1.10). Catalysed by enoyl-[acyl-carrier protein] reductase I: PSM36_3448.
25) Tetradecanoyl-[acp] + Malonyl-[acyl-carrier protein] => 3-Oxohexadecanoyl-[acp]. Tetradecanoyl-[acp] + Malonyl-[acyl-carrier protein] <=> 3-Oxohexadecanoyl-[acp] + CO2 + Acyl-carrier protein (R04968, EC 2.3.1.179, 2.3.1.41). Catalysed by 3-oxoacyl-[acyl-carrier-protein] synthase I: PSM36_2789; 3-oxoacyl-[acyl-carrier-protein] synthase II: fabF, PSM36_0569, PSM36_2780.
26) 3-Oxohexadecanoyl-[acp] => (3R)-3-Hydroxypalmitoyl-[acyl-carrier protein]. (3R)-3-Hydroxypalmitoyl-[acyl-carrier protein] + NADP+ <=> 3-Oxohexadecanoyl-[acp] + NADPH + H+ (R04543, EC 1.1.1.100). Catalysed by 3-oxoacyl-[acyl-carrier protein] reductase: PSM36_0570, fabG1, fabG3.
27) (3R)-3-Hydroxypalmitoyl-[acyl-carrier protein] => trans-Hexadec-2-enoyl-[acp]. (3R)-3-Hydroxypalmitoyl-[acyl-carrier protein] <=> trans-Hexadec-2-enoyl-[acp] + H2O (R04544, EC 4.2.1.59). Catalysed by 3-hydroxyacyl-[acyl-carrier-protein] dehydratase: PSM36_0567, PSM36_2775; UDP-3-O-[3-hydroxymyristoyl] N-acetylglucosamine deacetylase / 3-hydroxyacyl-[acyl-carrier-protein] dehydratase: PSM36_2345, lpxC_fabZ.
28) trans-Hexadec-2-enoyl-[acp] => Hexadecanoyl-[acp]. Hexadecanoyl-[acp] + NAD+ <=> trans-Hexadec-2-enoyl-[acp] + NADH + H+ (R04969, EC 1.3.1.9). Catalysed by enoyl-[acyl-carrier protein] reductase I: PSM36_3448; enoyl-[acyl-carrier protein] reductase II: PSM36_0249. Alternatively: Hexadecanoyl-[acp] + NADP+ <=> trans-Hexadec-2-enoyl-[acp] + NADPH + H+ (R04970, EC 1.3.1.10). Catalysed by enoyl-[acyl-carrier protein] reductase I: PSM36_3448.

Reaction sequence 2 (genes listed for only part of it):
1) Acetyl-CoA => Malonyl-CoA. ATP + Acetyl-CoA + HCO3- <=> ADP + Orthophosphate + Malonyl-CoA (R00742, EC 6.4.1.2). Catalysed by acetyl-CoA carboxylase, biotin carboxylase subunit: PSM36_1820.
2) Malonyl-CoA => Malonyl-[acyl-carrier protein]. Malonyl-CoA + Acyl-carrier protein <=> CoA + Malonyl-[acyl-carrier protein] (R01626, EC 2.3.1.39). Catalysed by [acyl-carrier-protein] S-malonyltransferase: fabD (PSM36_1317).
3) From the substrate of step 1: Acetyl-CoA => Acetyl-[acyl-carrier protein]. Reaction R01624. No gene is listed for this step.
4) Acetyl-[acyl-carrier protein] + Malonyl-[acyl-carrier protein] => Acetoacetyl-[acp]. Reaction R04355 (PSM36_2789, fabF, PSM36_0569, PSM36_2780), as in step 1 of reaction sequence 1.
* Alternative to steps 3-4: Acetyl-CoA + Malonyl-[acyl-carrier protein] => Acetoacetyl-[acp]. Acetyl-CoA + Malonyl-[acyl-carrier protein] <=> Acetoacetyl-[acp] + CoA + CO2 (R10707, EC 2.3.1.180). Catalysed by 3-oxoacyl-[acyl-carrier-protein] synthase III: fabH (PSM36_1148), PSM36_2035.

Further reactions:
* Hexadecanoic acid => Palmitoyl-CoA. ATP + Hexadecanoic acid + CoA <=> AMP + Palmitoyl-CoA + Diphosphate (R01280, EC 6.2.1.3). Catalysed by long-chain-fatty-acid---CoA ligase: PSM36_1515, PSM36_1557, PSM36_1670, PSM36_3299.
* Hexadecanoyl-[acp] => 3-Oxostearoyl-[acp]. Hexadecanoyl-[acp] + Malonyl-[acyl-carrier protein] <=> 3-Oxostearoyl-[acp] + Acyl-carrier protein + CO2 (R07762, EC 2.3.1.179, 2.3.1.41). Catalysed by 3-oxoacyl-[acyl-carrier-protein] synthase I: PSM36_2789; 3-oxoacyl-[acyl-carrier-protein] synthase II: fabF, PSM36_0569, PSM36_2780.
* 3-Oxostearoyl-[acp] => (3R)-3-Hydroxyoctadecanoyl-[acyl-carrier protein]. 3-Oxostearoyl-[acp] + NADPH + H+ <=> (3R)-3-Hydroxyoctadecanoyl-[acyl-carrier protein] + NADP+ (R07763, EC 1.1.1.100). Catalysed by 3-oxoacyl-[acyl-carrier protein] reductase: PSM36_0570, fabG1, fabG3.
* (3R)-3-Hydroxyoctadecanoyl-[acyl-carrier protein] => (2E)-Octadecenoyl-[acp]. (3R)-3-Hydroxyoctadecanoyl-[acyl-carrier protein] <=> (2E)-Octadecenoyl-[acp] + H2O (R07764, EC 2.3.1.-, 4.2.1.-). Catalysed by 3-hydroxyacyl-[acyl-carrier-protein] dehydratase: PSM36_0567, PSM36_2775.
* (2E)-Octadecenoyl-[acp] => Octadecanoyl-[acyl-carrier protein]. (2E)-Octadecenoyl-[acp] + NADH + H+ <=> Octadecanoyl-[acyl-carrier protein] + NAD+ (R07765, EC 1.3.1.9). Catalysed by enoyl-[acyl-carrier protein] reductase I: PSM36_3448; enoyl-[acyl-carrier protein] reductase II: PSM36_0249.

The pathway described above: Fatty acid metabolism - Proteiniphilum saccharofermentans
KEGG pathway psac01212
Class: Pathway map

Modules complete in this genome:
* beta-Oxidation, acyl-CoA synthesis (M00086)
* Fatty acid biosynthesis, elongation (M00083)
